28133.90 (emmamglass/Bacterial_Pathogens_GENRE_Database): Valine, leucine and isoleucine degradation
Organism: Prevotella nigrescens
15 reactions and 5 genes.
The model file names no subsystems; reactions are grouped by the subsystem or pathway that their identifiers have in BiGG, VMH, KEGG or MetaCyc, so a group may be only a fragment of its pathway.
The model names genes by KEGG entries, such as fnu:FN1424. These are probably homologs, not this organism's own genes.

- 2-Methylbutyryl-CoA + A <=> Tiglyl-CoA + AH2 in the cytosol. 2-Methylbutanoyl-Coa:(Acceptor) Oxidoreductase (EC 1.3.8.1, 1.3.99.12, 1.3.99.3), encoded by fnu:FN1424 or lbi:LEPBI_I1259.
- Isobutyryl-CoA + A <=> Methacrylyl-CoA + AH2 in the cytosol. 2-methylpropanoyl-CoA:(acceptor) 2,3-oxidoreductase (EC 1.3.8.1, 1.3.99.-, 1.3.99.12), encoded by fnu:FN1424 or lbi:LEPBI_I1259.
- Isovaleryl-CoA + FAD <=> Dimethylacryloyl-CoA + FADH2 in the cytosol. Isovaleryl-Coa Dehydrogenase (EC 1.3.8.4, 1.3.99.10, 1.3.99.3), encoded by lbi:LEPBI_I1259.
- H2O + Dimethylacryloyl-CoA <=> 3-Hydroxyisovaleryl-CoA in the cytosol. Enoyl-Coa Hydratase, 3-Hydroxyisovaleryl-Coa Forming (EC 4.2.1.17), no gene assigned.
- L-Valine + 2-Oxoglutarate <=> L-Glutamate + 3-Methyl-2-oxobutanoate in the cytosol. Valine Transaminase (EC 2.6.1.42, 2.6.1.6), encoded by pit:PIN17_A1339.
- 2-Oxoglutarate + L-Isoleucine <=> L-Glutamate + 3MOP in the cytosol. Isoleucine Transaminase (EC 2.6.1.42), encoded by pit:PIN17_A1339.
- L-Leucine + 2-Oxoglutarate <=> L-Glutamate + 4MOP in the cytosol. BRANCHED-CHAINAMINOTRANSFERLEU-RXN (EC 2.6.1.42, 2.6.1.6, 2.6.1.67), encoded by pit:PIN17_A1339.
- 4MOP + TPP + H+ <=> 3-Methyl-1-hydroxybutyl-TPP + CO2 in the cytosol. 3-methyl-2-oxobutanoate dehydrogenase, 4-Methyl-2-oxopentanoate transforming (EC 1.2.4.4), encoded by stq:Spith_2022.
- Lipoamide + 3-Methyl-1-hydroxybutyl-TPP <=> S-(3-Methylbutanoyl)-dihydrolipoamide-E + TPP + H+ in the cytosol. rxn07433 (EC 1.2.4.4), encoded by stq:Spith_2022.
- Lipoamide + 2-Methyl-1-hydroxybutyl-TPP <=> S-(2-Methylbutanoyl)-dihydrolipoamide-E + TPP + H+ in the cytosol. rxn07435 (EC 1.2.4.4), encoded by stq:Spith_2022.
- 3MOP + TPP + H+ <=> CO2 + 2-Methyl-1-hydroxybutyl-TPP in the cytosol. 3-methyl-2-oxobutanoate dehydrogenase, 3-Methyl-2-oxopentanoate transforming (EC 1.2.4.4), encoded by stq:Spith_2022.
- 2-Methyl-1-hydroxypropyl-TPP + Lipoamide <=> TPP + S-(2-Methylpropionyl)-dihydrolipoamide in the cytosol. 3-methyl-2-oxobutanoate dehydrogenase, 2-Methyl-1-hydroxypropyl-ThPP transforming (EC 1.2.4.4), encoded by stq:Spith_2022.
- TPP + H+ + 3-Methyl-2-oxobutanoate <=> CO2 + 2-Methyl-1-hydroxypropyl-TPP in the cytosol. 3-methyl-2-oxobutanoate dehydrogenase (EC 1.2.4.4), encoded by stq:Spith_2022.
- Dihydrolipoamide + 2-Methylbutyryl-CoA <=> S-(2-Methylbutanoyl)-dihydrolipoamide-E + CoA + H+ in the cytosol. (S)-2-Methylbutanoyl-Coa:Enzyme N6-(Dihydrolipoyl)Lysine S-(2-Methylbutanoyl)Transferase (EC 2.3.1.168), no gene assigned.
- ATP + Propionyl-CoA + H2CO3 => D-methylmalonyl-CoA + ADP + Phosphate + H+ in the cytosol. Propionyl-Coa Carboxylase (EC 6.4.1.3), encoded by don:BSK21_08400.